Cardiolipin Biosynthesis CL(i-12:0/15:0/22:0/25:0) (SMP0679513)

Organism: Rattus norvegicus
Category: Metabolite Pathway / Metabolic
Propagated by homology from SMP0232434

Description:
Cardiolipin (CL) is an important component of the inner mitochondrial membrane where it constitutes about 20% of the total lipid composition. It is essential for the optimal function of numerous enzymes that are involved in mitochondrial energy metabolism (Wikipedia). Cardiolipin biosynthesis occurs mainly in the mitochondria, but there also exists an alternative synthesis route for CDP-diacylglycerol that takes place in the endoplasmic reticulum. This second route may supplement this pathway. All membrane-localized enzymes are coloured dark green in the image. First, dihydroxyacetone phosphate (or glycerone phosphate) from glycolysis is used by the cytosolic enzyme glycerol-3-phosphate dehydrogenase [NAD(+)] to synthesize sn-glycerol 3-phosphate. Second, the mitochondrial outer membrane enzyme glycerol-3-phosphate acyltransferase esterifies an acyl-group to the sn-1 position of sn-glycerol 3-phosphate to form 1-acyl-sn-glycerol 3-phosphate (lysophosphatidic acid or LPA). Third, the enzyme 1-acyl-sn-glycerol-3-phosphate acyltransferase converts LPA into phosphatidic acid (PA or 1,2-diacyl-sn-glycerol 3-phosphate) by esterifying an acyl-group to the sn-2 position of the glycerol backbone. PA is then transferred to the inner mitochondrial membrane to continue cardiolipin synthesis. Fourth, magnesium-dependent phosphatidate cytidylyltransferase catalyzes the conversion of PA into CDP-diacylglycerol. Fifth, CDP-diacylglycerol--glycerol-3-phosphate 3-phosphatidyltransferase synthesizes phosphatidylglycerophosphate (PGP). Sixth, phosphatidylglycerophosphatase and protein-tyrosine phosphatase dephosphorylates PGP to form phosphatidylglycerol (PG). Last, cardiolipin synthase catalyzes the synthesis of cardiolipin by transferring a phosphatidyl group from a second CDP-diacylglycerol to PG. It requires a divalent metal cation cofactor.

References:
PMID 15057822, PMID 22673903, PMID 15489334, PMID 15632090